Organism: Pseudomonas aeruginosa
Category: Metabolic
Propagated by homology from PW001981

Summary
Phospholipids are membrane components in P. aeruginosa. All phospholipids contain sn-glycerol-3-phosphate esterified with fatty acids at the sn-1 and sn-2 positions. The reaction starts from a glycerone phosphate (dihydroxyacetone phosphate) produced in glycolysis. The glycerone phosphate is transformed into an sn-glycerol 3-phosphate (glycerol 3 phosphate) by NADPH-driven glycerol-3-phosphate dehydrogenase. sn-Glycerol 3-phosphate is transformed to a 1-acyl-sn-glycerol 3-phosphate (lysophosphatidic acid). This can be achieved by an sn-glycerol-3-phosphate acyltransferase that interacts either with a long-chain acyl-CoA or with an acyl-[acp]. The 1-acyl-sn-glycerol 3-phosphate is transformed into a 1,2-diacyl-sn-glycerol 3-phosphate (phosphatidic acid) through a 1-acylglycerol-3-phosphate O-acyltransferase. This compound is then converted into a CPD-diacylglycerol through a CTP phosphatidate cytididyltransferase. CPD-diacylglycerol can be transformed either into an L-1-phosphatidylserine or an L-1-phosphatidylglycerol-phosphate through a phosphatidylserine synthase or a phosphatidylglycerophosphate synthase, respectively. The L-1-phosphatidylserine transforms into L-1-phosphatidylethanolamine through a phosphatidylserine decarboxylase. On the other hand, L-1-phosphatidylglycerol-phosphate gets transformed into an L-1-phosphatidyl-glycerol through a phosphatidylglycerophosphatase. These 2 products combine to produce a cardiolipin and an ethanolamine. The L-1 phosphatidyl-glycerol can also interact with cardiolipin synthase resulting in a glycerol and a cardiolipin.

Steps
1. Dihydroxyacetone phosphate + Hydrogen Ion + NADPH => NADP + Glycerol 3-phosphate; catalyst: glycerol-3-phosphate dehydrogenase (aerobic); EC 1.1.1.94
2. acyl-[acp] + Glycerol 3-phosphate => a holo-[acyl-carrier protein] + LPA(18:1(11Z)/0:0); catalyst: Glycerol-3-phosphate acyltransferase (plsB); EC 2.3.1.15
3. acyl-[acp] + LPA(18:1(11Z)/0:0) => a holo-[acyl-carrier protein] + PA(18:1(11Z)/19:0); EC 2.3.1.51
4. PA(18:1(11Z)/19:0) + Cytidine triphosphate + Hydrogen Ion => CDP-DG(18:1(11Z)/19:0) + Pyrophosphate
5. L-Serine + CDP-DG(18:1(11Z)/19:0) => Cytidine monophosphate + Hydrogen Ion + PS(18:1(11Z)/19:0)
6. Hydrogen Ion + PS(18:1(11Z)/19:0) => Carbon dioxide + PE(18:1(11Z)/19:0); catalyst: Phosphatidylserine decarboxylase proenzyme (psd)
7. Nonadecanoyl-CoA + LPA(18:1(11Z)/0:0) => Coenzyme A + PA(18:1(11Z)/19:0)
8. Glycerol 3-phosphate + cis-Vaccenoyl-CoA => Coenzyme A + LPA(18:1(11Z)/0:0); catalyst: Glycerol-3-phosphate acyltransferase (plsB)
9. CDP-DG(19:0/19:0) + Glycerol 3-phosphate => Cytidine monophosphate + Hydrogen Ion + PGP(19:0/19:0); EC 2.7.8.5
10. Water + PGP(19:0/19:0) => PG(19:0/19:0) + Phosphate; catalyst: phosphatidylglycerophosphatase
11. PG(19:0/19:0) + PG(18:1(11Z)/19:0) => CL(18:1(11Z)/19:0/19:0/19:0) + Glycerol; catalyst: cardiolipin synthase (clsA); EC 2.7.8.-
12. PG(19:0/19:0) + PE(18:1(11Z)/19:0) => CL(18:1(11Z)/19:0/19:0/19:0) + Ethanolamine

Linked pathways
Glycolysis and Pyruvate Dehydrogenase (SMP0000807) via Dihydroxyacetone phosphate

Proteins
Cardiolipin synthase A (clsA, B7V5T6); acyl-[acp]; Phosphatidylserine decarboxylase proenzyme (psd, A6VD70); Glycerol-3-phosphate acyltransferase (plsB, B7V2U0)

Metabolites
CDP-DG(18:1(11Z)/19:0); CDP-DG(19:0/19:0); CL(18:1(11Z)/19:0/19:0/19:0); Carbon dioxide; Coenzyme A; Cytidine monophosphate; Cytidine triphosphate; Dihydroxyacetone phosphate; Ethanolamine; Glycerol; Glycerol 3-phosphate; Hydrogen Ion; L-Serine; LPA(18:1(11Z)/0:0); NADP; NADPH; Nonadecanoyl-CoA; PA(18:1(11Z)/19:0); PE(18:1(11Z)/19:0); PG(18:1(11Z)/19:0); PG(19:0/19:0); PGP(19:0/19:0); PS(18:1(11Z)/19:0); Phosphate; Pyrophosphate; Water; a holo-[acyl-carrier protein]; cis-Vaccenoyl-CoA

Pathway: Phospholipid Biosynthesis CL(18:1(11Z)/19:0/19:0/19:0) (SMP0122183, PW123491)